One subsystem of Staphylococcus aureus RF122 SEED model (ModelSEED/ProjectNotebooks), a genome-scale metabolic model of Staphylococcus aureus RF122: 33 reactions and 12 genes.

- (R)-3-Hydroxydecanoyl-[acyl-carrier protein] <-> H2O + (2E)-Decenoyl-[acp] in the cytosol. (3R)-3-Hydroxybutanoyl-[acyl-carrier-protein] hydro-lyase (EC 2.3.1.85), encoded by peg.1922.
- NADH + H+ + (2E)-Decenoyl-[acp] -> NAD + Decanoyl-ACP in the cytosol. Decanoyl-[acyl-carrier protein]:malonyl-CoA (EC 1.3.1.9), encoded by peg.997.
- H+ + Decanoyl-ACP + Malonyl-acyl-carrierprotein- -> CO2 + 3-oxododecanoyl-acp + ACP in the cytosol. Decanoyl-[acyl-carrier protein]:malonyl-[acyl-carrier-protein] (EC 2.3.1.41), encoded by peg.946 and peg.946 and peg.947.
- NADP + D-3-Hydroxydodecanoyl-[acp] <-> NADPH + H+ + 3-oxododecanoyl-acp in the cytosol. (3R)-3-Hydroxydodecanoyl-[acyl-carrier-protein]:NADP+ oxidoreductase (EC 1.1.1.100), encoded by peg.1375.
- Acetyl-CoA + ACP <-> CoA + Acetyl-ACP in the cytosol. acetyl-CoA:[acyl-carrier-protein] S-acetyltransferase (EC 2.3.1.38), encoded by peg.946 and peg.946 and peg.947.
- H+ + Malonyl-acyl-carrierprotein- + Acetyl-ACP -> CO2 + Acetoacetyl-ACP + ACP in the cytosol. Acyl-[acyl-carrier-protein]:malonyl-[acyl-carrier-protein] (EC 2.3.1.41), encoded by peg.946 and peg.946 and peg.947.
- NADP + (R)-3-Hydroxybutanoyl-[acyl-carrier protein] <-> NADPH + H+ + Acetoacetyl-ACP in the cytosol. (3R)-3-Hydroxybutanoyl-[acyl-carrier protein]:NADP+ oxidoreductase (EC 1.1.1.100), encoded by peg.1375.
- CoA + apo-ACP <-> Adenosine 3-5-bisphosphate + ACP in the cytosol. CoA:apo-[acyl-carrier-protein] pantetheinephosphotransferase (EC 2.7.8.7), encoded by peg.1896.
- Malonyl-CoA + ACP <-> CoA + Malonyl-acyl-carrierprotein- in the cytosol. malonyl-ACP:[acyl-carrier-protein] transferase (EC 2.3.1.0), encoded by peg.1374.
- H+ + Butyryl-ACP + Malonyl-acyl-carrierprotein- -> CO2 + 3-Oxohexanoyl-[acp] + ACP in the cytosol. butyryl-[acyl-carrier protein]:malonyl-[acyl-carrier-protein] (EC 2.3.1.41), encoded by peg.946 and peg.946 and peg.947.
- NADP + D-3-Hydroxyhexanoyl-[acp] <-> NADPH + H+ + 3-Oxohexanoyl-[acp] in the cytosol. (3R)-3-Hydroxyhexanoyl-[acyl-carrier-protein]:NADP+ oxidoreductase (EC 1.1.1.100), encoded by peg.1375.
- H+ + Myristoyl-ACP + Malonyl-acyl-carrierprotein- -> CO2 + 3-oxohexadecanoyl-acp + ACP in the cytosol. Tetradecanoyl-[acyl-carrier protein]:malonyl-[acyl-carrier-protein] (EC 2.3.1.41), encoded by peg.946 and peg.946 and peg.947.
- NADP + R-3-hydroxypalmitoyl-acyl-carrierprotein- <-> NADPH + H+ + 3-oxohexadecanoyl-acp in the cytosol. (3R)-3-Hydroxypalmitoyl-[acyl-carrier-protein]:NADP+ oxidoreductase (EC 1.1.1.100), encoded by peg.1375.
- H+ + Hexanoyl-ACP + Malonyl-acyl-carrierprotein- -> CO2 + 3-oxooctanoyl-acp + ACP in the cytosol. hexanoyl-[acyl-carrier protein]:malonyl-[acyl-carrier-protein] (EC 2.3.1.41), encoded by peg.946 and peg.946 and peg.947.
- NADP + (R)-3-Hydroxyoctanoyl-[acyl-carrier protein] <-> NADPH + H+ + 3-oxooctanoyl-acp in the cytosol. (3R)-3-Hydroxyoctanoyl-[acyl-carrier-protein]:NADP+ oxidoreductase (EC 1.1.1.100), encoded by peg.1375.
- H+ + Dodecanoyl-ACP + Malonyl-acyl-carrierprotein- -> CO2 + 3-oxotetradecanoyl-acp + ACP in the cytosol. dodecanoyl-[acyl-carrier-protein]:malonyl-[acyl-carrier-protein] (EC 2.3.1.41), encoded by peg.946 and peg.946 and peg.947.
- NADP + HMA <-> NADPH + H+ + 3-oxotetradecanoyl-acp in the cytosol. (3R)-3-Hydroxytetradecanoyl-[acyl-carrier-protein]:NADP+ (EC 1.1.1.100), encoded by peg.1375.
- H+ + Octanoyl-ACP + Malonyl-acyl-carrierprotein- -> CO2 + 3-oxodecanoyl-acp + ACP in the cytosol. Octanoyl-[acyl-carrier protein]:malonyl-[acyl-carrier-protein] (EC 2.3.1.41), encoded by peg.946 and peg.946 and peg.947.
- NADP + (R)-3-Hydroxydecanoyl-[acyl-carrier protein] <-> NADPH + H+ + 3-oxodecanoyl-acp in the cytosol. (3R)-3-Hydroxydecanoyl-[acyl-carrier-protein]:NADP+ oxidoreductase (EC 1.1.1.100), encoded by peg.1375.
- D-3-Hydroxyhexanoyl-[acp] <-> H2O + (2E)-Hexenoyl-[acp] in the cytosol. (3R)-3-Hydroxybutanoyl-[acyl-carrier-protein] hydro-lyase (EC 2.3.1.85), encoded by peg.1922.
- NADH + H+ + (2E)-Hexenoyl-[acp] -> NAD + Hexanoyl-ACP in the cytosol. Hexanoyl-[acyl-carrier protein]:malonyl-CoA (EC 1.3.1.9), encoded by peg.997.
- HMA <-> H2O + (2E)-Tetradecenoyl-[acp] in the cytosol. (3R)-3-Hydroxypalmitoyl-[acyl-carrier-protein] hydro-lyase (EC 2.3.1.85), encoded by peg.1922.
- NADH + H+ + (2E)-Tetradecenoyl-[acp] -> NAD + Myristoyl-ACP in the cytosol. Tetradecanoyl-[acyl-carrier protein]:malonyl-CoA (EC 1.3.1.9), encoded by peg.997.
- (R)-3-Hydroxyoctanoyl-[acyl-carrier protein] <-> H2O + (2E)-Octenoyl-[acp] in the cytosol. (3R)-3-Hydroxybutanoyl-[acyl-carrier-protein] hydro-lyase (EC 2.3.1.85), encoded by peg.1922.
- NADH + H+ + (2E)-Octenoyl-[acp] -> NAD + Octanoyl-ACP in the cytosol. Octanoyl-[acyl-carrier protein]:malonyl-CoA (EC 1.3.1.9), encoded by peg.997.
- R-3-hydroxypalmitoyl-acyl-carrierprotein- <-> H2O + (2E)-Hexadecenoyl-[acp] in the cytosol. (3R)-3-Hydroxypalmitoyl-[acyl-carrier-protein] hydro-lyase (EC 2.3.1.85), encoded by peg.1922.
- NADH + H+ + (2E)-Hexadecenoyl-[acp] -> NAD + hexadecanoyl-acp in the cytosol. Hexadecanoyl-[acyl-carrier protein]:malonyl-CoA (EC 1.3.1.9), encoded by peg.997.
- (R)-3-Hydroxybutanoyl-[acyl-carrier protein] <-> H2O + But-2-enoyl-[acyl-carrier protein] in the cytosol. (3R)-3-Hydroxybutanoyl-[acyl-carrier-protein] hydro-lyase (EC 4.2.1.58), encoded by peg.1922.
- NADH + H+ + But-2-enoyl-[acyl-carrier protein] -> NAD + Butyryl-ACP in the cytosol. Butyryl-[acyl-carrier protein]:malonyl-CoA (EC 1.3.1.9), encoded by peg.997.
- D-3-Hydroxydodecanoyl-[acp] <-> H2O + (2E)-Dodecenoyl-[acp] in the cytosol. (3R)-3-Hydroxybutanoyl-[acyl-carrier-protein] hydro-lyase (EC 2.3.1.85), encoded by peg.1922.
- NADH + H+ + (2E)-Dodecenoyl-[acp] -> NAD + Dodecanoyl-ACP in the cytosol. Dodecanoyl-[acyl-carrier protein]:malonyl-CoA (EC 1.3.1.9), encoded by peg.997.
- Acetyl-CoA + Carboxybiotin-carboxyl-carrier protein <-> Malonyl-CoA + Holo-[carboxylase] in the cytosol. Acetyl-CoA:carbon-dioxide ligase (ADP-forming) (EC 6.4.1.2), encoded by peg.1542 and peg.1543 and peg.1542.
- ATP + H2CO3 + Holo-[carboxylase] <-> ADP + Phosphate + H+ + Carboxybiotin-carboxyl-carrier protein in the cytosol. biotin-carboxyl-carrier-protein:carbon-dioxide ligase (ADP-forming) (EC 6.3.4.14), encoded by peg.1215 and peg.1252 and peg.1215 and peg.1067.

Subsystem: Fatty Acid Biosynthesis FASII